Polycyclic aromatic hydrocarbon degradation in Pseudomonas putida KT2440
Subsystem of Pseudomonas_SEED_model (SystemsBioinformatics/pub-data), a genome-scale metabolic model of Pseudomonas putida KT2440. It holds 3 reactions and 3 genes.
The model file names no subsystems; reactions are grouped by the subsystem or pathway that their identifiers have in BiGG, VMH, KEGG or MetaCyc, so a group may be only a fragment of its pathway.

1. R05649 (R_rxn03921_c0), EC 1.2.1.-
   H2O + NAD + 1-Hydroxy-2-naphthaldehyde ⇌ 2 H+ + NADH + 1-Hydroxy-2-naphthoate  (cytosol_0)
   Genes: PP_1147 or PP_1989
   Note: PROTEIN_ASSOCIATION:(PP_1147 or PP_1989)

2. benzene 1 4 dicarboxylate NADH oxygen oxidoreductase 1 2 hydroxylating (R_rxn03490_c0), EC 1.14.12.15
   H+ + O2 + NADH + Terephthalate ⇌ NAD + Terephthalate-1,2-cis-dihydrodiol  (cytosol_0)
   Genes: PP_0808
   Note: PROTEIN_ASSOCIATION:PP_0808

3. 2 formylbenzoate NAD plus oxidoreductase (R_rxn03915_c0), EC 1.2.1.78
   H2O + NAD + o-Formylbenzoic acid ⇌ 2 H+ + NADH + Phthalate  (cytosol_0)
   Genes: PP_1147 or PP_1989
   Note: PROTEIN_ASSOCIATION:(PP_1147 or PP_1989)